Lipoic acid metabolism in Rhodothermus marinus SG0.5JP17-172
Subsystem of Path2Models BMID000000140808, a genome-scale metabolic model of Rhodothermus marinus SG0.5JP17-172. It holds 4 reactions and 2 genes.
The model assigns no subsystems; reactions are grouped by the KEGG pathway of their KEGG reaction, so a group may be only a fragment of its pathway. Arrows are two-way because the pipeline did not curate directions.

- 2 5'-deoxyadenosine + 2 L-methionine zwitterion + a [lipoyl-carrier protein] N6-lipoyl-L-lysine <=> 2 S-adenosyl-L-methionine + Protein N6-(octanoyl)lysine + 2 a sulfur acceptor in the intracellular. protein N6-(octanoyl)lysine:sulfur sulfurtransferase (EC 2.8.1.8), encoded by Rhom172_0679.
- apoprotein + octanoyl-[acyl-carrier protein] <=> Protein N6-(octanoyl)lysine + holo-[acyl-carrier protein] in the intracellular. octanoyl-[acp]:protein N6-octanoyltransferase (EC 2.3.1.181), encoded by Rhom172_2260.
- holo-[acyl-carrier protein] + a [lipoyl-carrier protein] N6-lipoyl-L-lysine <=> Lipoyl-[acp] + apoprotein in the intracellular. lipoyl-[acp]:protein N6-lipoyltransferase (EC 2.3.1.181), encoded by Rhom172_2260.
- 2 5'-deoxyadenosine + 2 L-methionine zwitterion + Lipoyl-[acp] <=> 2 S-adenosyl-L-methionine + 2 a sulfur acceptor + octanoyl-[acyl-carrier protein] in the intracellular. octanoyl-[acp]:sulfur sulfurtransferase (EC 2.8.1.8), encoded by Rhom172_0679.

Genes: Rhom172_0679, Rhom172_2260